One subsystem of 1540.0 (lanl/friendlyNets), a genome-scale metabolic model of Metaclostridioides mangenotii: 4 reactions and 7 genes.
The model file names no subsystems; reactions are grouped by the subsystem or pathway that their identifiers have in BiGG, VMH, KEGG or MetaCyc, so a group may be only a fragment of its pathway.

1. thiosulfate:cyanide sulfurtranserase, EC 2.8.1.1
   HCN + H2S2O3 <=> Thiocyanate + H+ + Sulfite  (cytosol)
   Genes: WP_257432344.1 or WP_216466439.1 or WP_257432411.1 or WP_257431615.1 or WP_257431828.1

2. Sulfite:oxygen oxidoreductase, EC 1.8.3.1
   H2O + O2 + Sulfite => H2O2 + Sulfate + H+  (cytosol)

3. Trithionate thiosulfohydrolase, EC 3.12.1.1
   Sulfate + H+ + H2S2O3 => Trithionate + H2O  (cytosol)

4. adenosine 3',5'-bisphosphate,sulfite:oxidized-thioredoxin oxidoreductase (3'-phosphoadenosine-5'-phosphosulfate -forming), EC 1.8.4.8
   3-phosphoadenylylsulfate + trdrd => Adenosine 3-5-bisphosphate + H+ + Sulfite + trdox  (cytosol)
   Genes: WP_216467286.1 or WP_216465584.1

Subsystem: Sulfur metabolism